A KEGG organism pathway
Organism: Corynebacterium diphtheriae 241 (Prokaryotes > Bacteria > Actinomycetota > Corynebacterium)
Projected from a reference pathway through KEGG orthologs, so not all of it need apply to this organism.

## Reaction sequence 1
Step 1: D-Glucose 1-phosphate => dTDP-glucose. dTTP + D-Glucose 1-phosphate <=> Diphosphate + dTDP-glucose (R02328, EC 2.7.7.24). Catalysed by glucose-1-phosphate thymidylyltransferase: rmlA (CD241_0300).
Step 2: dTDP-glucose => dTDP-4-oxo-6-deoxy-D-glucose. dTDP-glucose <=> dTDP-4-oxo-6-deoxy-D-glucose + H2O (R06513, EC 4.2.1.46). Catalysed by dTDP-glucose 4,6-dehydratase: rmlB (CD241_0302).
Step 3: dTDP-4-oxo-6-deoxy-D-glucose <=> dTDP-4-dehydro-beta-L-rhamnose (R06514, EC 5.1.3.13). Catalysed by dTDP-4-dehydrorhamnose 3,5-epimerase/reductase: rmlD (CD241_0301).
Step 4: dTDP-4-dehydro-beta-L-rhamnose => dTDP-L-rhamnose. dTDP-L-rhamnose + NADP+ <=> dTDP-4-dehydro-beta-L-rhamnose + NADPH + H+ (R02777, EC 1.1.1.133). Catalysed by dTDP-4-dehydrorhamnose 3,5-epimerase/reductase: rmlD.

## Further reactions
  UDP-glucose => UDP-glucuronate. UDP-glucose + H2O + 2 NAD+ <=> UDP-glucuronate + 2 NADH + 2 H+ (R00286, EC 1.1.1.22). Catalysed by UDPglucose 6-dehydrogenase: CD241_2042.
  D-Mannose 1-phosphate <=> GDP-mannose. GTP + D-Mannose 1-phosphate <=> Diphosphate + GDP-mannose (R00885, EC 2.7.7.13). Catalysed by mannose-1-phosphate guanylyltransferase: CD241_0621.
  D-Glucose 1-phosphate <=> UDP-glucose. UTP + D-Glucose 1-phosphate <=> Diphosphate + UDP-glucose (R00289, EC 2.7.7.9). Catalysed by UTP--glucose-1-phosphate uridylyltransferase: galU (CD241_0774).
  N-Acetyl-alpha-D-glucosamine 1-phosphate => UDP-N-acetyl-alpha-D-glucosamine. UTP + N-Acetyl-alpha-D-glucosamine 1-phosphate <=> Diphosphate + UDP-N-acetyl-alpha-D-glucosamine (R00416, EC 2.7.7.23). Catalysed by bifunctional UDP-N-acetylglucosamine pyrophosphorylase / glucosamine-1-phosphate N-acetyltransferase: glmU (CD241_0811).

Name of this pathway: O-Antigen nucleotide sugar biosynthesis - Corynebacterium diphtheriae 241
KEGG pathway cdp00541
Class: Metabolism > Glycan biosynthesis and metabolism

## Modules complete in this genome
  dTDP-L-Rha biosynthesis, Glc-1P => dTDP-L-Rha (M00793)
